# Biosynthesis of amino acids - Ips typographus (European spruce bark beetle)
KEGG pathway ity01230
Organism: Ips typographus (European spruce bark beetle)
The steps and any description are KEGG's general ones. This genome's genes are matched to them by orthology.
Only part of this genome's gene assignments is listed here.
Class: Pathway map

This map presents a modular architecture of the biosynthesis pathways of twenty amino acids, which may be viewed as consisting of the core part and its extensions. The core part is the KEGG module for conversion of three-carbon compounds from glyceraldehyde-3P to pyruvate, together with the pathways around serine and glycine. This KEGG module is the most conserved one in the KEGG MODULE database and is found in almost all the completely sequenced genomes. The extensions are the pathways containing the reaction modules RM001, RM033, RM032, and RM002 for biosynthesis of branched-chain amino acids (left) and basic amino acids (bottom), and the pathways for biosynthesis of histidine and aromatic amino acids (top right). It is interesting to note that the so-called essential amino acids that cannot be synthesized in human and other organisms generally appear in these extensions. Furthermore, the bottom extension of basic amino acids appears to be most divergent containing multiple pathways for lysine biosynthesis and multiple gene sets for arginine biosynthesis.

## Citrate cycle, first carbon oxidation, oxaloacetate => 2-oxoglutarate (module M00010, complete in this genome)
(1) Oxaloacetate + Acetyl-CoA => Citrate. Reaction R00351.
(2) Citrate => Isocitrate. Reaction R01325 then R01900 or R01324.
(3) Isocitrate => 2-Oxoglutarate. Isocitrate + NADP+ <=> Oxalosuccinate + NADPH + H+ (R01899, EC 1.1.1.42). Catalysed by isocitrate dehydrogenase: Idh (145728824). Then: Oxalosuccinate <=> 2-Oxoglutarate + CO2 (R00268, EC 1.1.1.42). Catalysed by isocitrate dehydrogenase: Idh. Alternatively: Isocitrate + NADP+ <=> 2-Oxoglutarate + CO2 + NADPH + H+ (R00267, EC 1.1.1.42). Catalysed by isocitrate dehydrogenase: Idh. Alternatively: Isocitrate + NAD+ <=> 2-Oxoglutarate + CO2 + NADH + H+ (R00709, EC 1.1.1.41). Catalysed by isocitrate dehydrogenase (NAD+): Idh3b (145727651), Idh3a (145735211), Idh3g (145738564).

## Proline biosynthesis, glutamate => proline (module M00015, partly present)
(1) L-Glutamate => L-Glutamyl 5-phosphate. ATP + L-Glutamate <=> ADP + L-Glutamyl 5-phosphate (R00239, EC 2.7.2.11). Catalysed by delta-1-pyrroline-5-carboxylate synthetase: 145735847.
(2) L-Glutamyl 5-phosphate => L-Glutamate 5-semialdehyde. L-Glutamate 5-semialdehyde + Orthophosphate + NADP+ <=> L-Glutamyl 5-phosphate + NADPH + H+ (R03313, EC 1.2.1.41). Catalysed by delta-1-pyrroline-5-carboxylate synthetase: 145735847.
(3) L-Glutamate 5-semialdehyde => (S)-1-Pyrroline-5-carboxylate. L-Glutamate 5-semialdehyde <=> (S)-1-Pyrroline-5-carboxylate + H2O (R03314). Non-enzymatic.
(4) (S)-1-Pyrroline-5-carboxylate => L-Proline. Reaction R01251.

## Further reactions
* L-Citrulline + L-Aspartate => N-(L-Arginino)succinate. ATP + L-Citrulline + L-Aspartate <=> AMP + Diphosphate + N-(L-Arginino)succinate (R01954, EC 6.3.4.5). Catalysed by argininosuccinate synthase: Ass (145733861).
* Glycerone phosphate <=> D-Glyceraldehyde 3-phosphate. D-Glyceraldehyde 3-phosphate <=> Glycerone phosphate (R01015, EC 5.3.1.1). Catalysed by triosephosphate isomerase (TIM): Tpi (145735440).
* D-Glyceraldehyde 3-phosphate <=> 3-Phospho-D-glyceroyl phosphate. D-Glyceraldehyde 3-phosphate + Orthophosphate + NAD+ <=> 3-Phospho-D-glyceroyl phosphate + NADH + H+ (R01061, EC 1.2.1.12). Catalysed by glyceraldehyde 3-phosphate dehydrogenase (phosphorylating): 145729597.
* 3-Phospho-D-glycerate <=> 2-Phospho-D-glycerate. 2-Phospho-D-glycerate <=> 3-Phospho-D-glycerate (R01518, EC 5.4.2.11). Catalysed by 2,3-bisphosphoglycerate-dependent phosphoglycerate mutase: 145739149.
* L-Threonine => 2-Oxobutanoate. L-Threonine <=> 2-Oxobutanoate + Ammonia (R00996, EC 4.3.1.19). Catalysed by threonine dehydratase: Srr (145729368).
* L-Methionine => S-Adenosyl-L-methionine. Orthophosphate + Diphosphate + S-Adenosyl-L-methionine <=> ATP + L-Methionine + H2O (R00177, EC 2.5.1.6). Catalysed by S-adenosylmethionine synthetase: Sam-S (145736429).
* D-Fructose 1,6-bisphosphate <=> D-Glyceraldehyde 3-phosphate. D-Fructose 1,6-bisphosphate <=> Glycerone phosphate + D-Glyceraldehyde 3-phosphate (R01068, EC 4.1.2.13). Catalysed by fructose-bisphosphate aldolase, class I: Ald1 (145726310).
* O-Phospho-L-serine => L-Serine. O-Phospho-L-serine + H2O <=> L-Serine + Orthophosphate (R00582, EC 3.1.3.3). Catalysed by phosphoserine phosphatase: aay (145735741).
* D-Ribose 5-phosphate => 5-Phospho-alpha-D-ribose 1-diphosphate. ATP + D-Ribose 5-phosphate <=> AMP + 5-Phospho-alpha-D-ribose 1-diphosphate (R01049, EC 2.7.6.1). Catalysed by ribose-phosphate pyrophosphokinase: Prps (145731661).
* Pyruvate => Oxaloacetate. ATP + Pyruvate + HCO3- <=> ADP + Orthophosphate + Oxaloacetate (R00344, EC 6.4.1.1). Catalysed by pyruvate carboxylase: PCB (145735544).
* L-Serine => Pyruvate. L-Serine <=> Pyruvate + Ammonia (R00220, EC 4.3.1.19). Catalysed by threonine dehydratase: Srr.

## Other genes on the map
* 145733735: glutamate synthase (NADH) [K00264; EC 1.4.1.14]

## Modules complete in this genome
* Citrate cycle, first carbon oxidation, oxaloacetate => 2-oxoglutarate (M00010)
* PRPP biosynthesis, ribose-5P => PRPP (M00005)
